Pentose and glucuronate interconversions in Escherichia coli DEC11E
Subsystem of AGORA2 Escherichia coli DEC11E, a genome-scale metabolic model of Escherichia coli DEC11E, version 2.01. It holds 27 reactions and 43 genes.

1. 2-dehydro-3-deoxy-D-pentonate aldolase
   2-Dehydro-3-deoxy-L-pentonate <=> glycolaldehyde + Pyruvate  (cytosol)
   Genes: WP_001198699.1

2. 2-Dehydro-3-deoxy-D-fuconate glycolaldehyde
   2-Dehydro-3-deoxy-D-fuconate <=> (R)-lactaldehyde + Pyruvate  (cytosol)
   Genes: WP_001198699.1

3. lacaldehyde reductase (R-propane-1,2-diol forming), EC 1.1.1.77
   H+ + (R)-lactaldehyde + NADH <=> (R)-propane-1,2-diol + NAD+  (cytosol)
   Genes: WP_000013588.1 or BD12_RS08995
   MetaNetX MNXR30684

4. arabinose-5-phosphate isomerase, EC 5.3.1.13
   D-ribulose 5-phosphate(2-) <=> D-Arabinose 5-phosphate  (cytosol)
   Genes: BD12_RS06700 or BD12_RS08680
   MetaNetX MNXR300

5. ATP:D-arabinose 5-phosphotransferase
   D-Arabinose + ATP <=> ADP + D-Arabinose 5-phosphate + H+  (cytosol)
   Genes: BD12_RS04175
   MetaNetX MNXR8073

6. altronate hydrolase, EC 4.2.1.7
   D-Altronate => 2-Dehydro-3-deoxy-D-gluconate + H2O  (cytosol)
   MetaNetX MNXR686

7. 2-dehydro-3-deoxygluconokinase, EC 2.7.1.178, 2.7.1.45
   2-Dehydro-3-deoxy-D-gluconate + ATP => 2-Dehydro-3-deoxy-D-gluconate 6-phosphate + ADP + H+  (cytosol)
   Genes: BD12_RS05055

8. 2-deoxy-D-gluconate 3-dehydrogenase
   2-Dehydro-3-deoxy-D-gluconate + NAD+ <=> 2,5-Diketo-3-deoxy-D-gluconate + H+ + NADH  (cytosol)
   Genes: WP_000603508.1 or BD12_RS08685

9. L-arabinose isomerase, EC 5.3.1.4
   L-arabinose <=> L-Ribulose  (cytosol)
   Genes: (WP_000151759.1 or BD12_RS23010) or (BD12_RS12700 or BD12_RS12765 or WP_001170701.1 or BD12_RS15425)
   MetaNetX MNXR5440

10. 2-deoxy-D-gluconate 3-dehydrogenase
   2-Deoxy-D-gluconate + NAD+ <=> 3-Dehydro-2-deoxy-D-gluconate + H+ + NADH  (cytosol)
   Genes: WP_000603508.1 or BD12_RS08685

11. D ribose aldose ketose isomerase
   D-ribose <=> D-ribulose  (cytosol)
   Genes: BD12_RS16695
   MetaNetX MNXR71594

12. D-Galactono-1,4-lactone hydroxyacylhydrolase
   gamma-D-Galactonolactone + H2O <=> D-Galactonate + H+  (cytosol)
   Genes: WP_000635545.1

13. ATP:D-galacturonate 1-phosphotransferase
   ATP + D-Galacturonate <=> ADP + D-Galacturonate 1-phosphate  (cytosol)
   Genes: WP_001295424.1

14. glucuronate isomerase (D-glucuronate), EC 5.3.1.12
   D-glucuronate <=> D-Fructuronate  (cytosol)
   MetaNetX MNXR2849

15. Mannonate oxidoreductase, EC 1.1.1.57
   D-Mannonate + NAD+ <=> D-Fructuronate + H+ + NADH  (cytosol)
   Genes: (BD12_RS15640 or WP_000527799.1 or BD12_RS01205 or WP_000848199.1) or WP_000208173.1
   MetaNetX MNXR3421

16. 3-keto-L-gulonate 6-phosphate decarboxylase, EC 4.1.1.85
   3-keto-L-gulonate-6-phosphate + H+ => CO2 + L-Xylulose 5-phosphate  (cytosol)
   Genes: BD12_RS01745
   MetaNetX MNXR3177

17. L-ribulose-5-phosphate 3-epimerase, EC 5.1.3.22, 5.-.-.-
   L-Ribulose 5-phosphate <=> L-Xylulose 5-phosphate  (cytosol)
   Genes: 868190.3.3866_38.peg or 868190.3.4718_37.peg
   MetaNetX MNXR5347

18. D-mannonate hydrolyase, EC 4.2.1.8
   D-Mannonate => 2-Dehydro-3-deoxy-D-gluconate + H2O  (cytosol)
   Genes: BD12_RS01210 or WP_000438591.1
   MetaNetX MNXR3617

19. ATP:D-ribulose-5-phosphate 1-phosphotransferase, EC 2.7.1.19
   ATP + D-ribulose 5-phosphate(2-) <=> ADP + H+ + D-Ribulose 1,5-bisphosphate  (cytosol)
   Genes: WP_001274680.1 or BD12_RS23350
   MetaNetX MNXR8268

20. L-ribulose-phosphate 4-epimerase, EC 5.1.3.4
   L-Ribulose 5-phosphate <=> D-xylulose 5-phosphate(2-)  (cytosol)
   Genes: BD12_RS23015 or WP_000888642.1
   MetaNetX MNXR4588

21. Rhamnulokinase, EC 2.7.1.5
   ATP + L-xylulose <=> ADP + H+ + L-Xylulose 1-phosphate  (cytosol)
   Genes: WP_000144076.1 or BD12_RS03500
   MetaNetX MNXR73818

22. tagaturonate reductase, EC 1.1.1.58
   D-Altronate + NAD+ <=> H+ + NADH + D-Tagaturonate  (cytosol)
   Genes: WP_000854633.1 or BD12_RS15775
   MetaNetX MNXR4977

23. UDP-glucose 4,6-hydro-lyase (UDP-4-dehydro-6-deoxy-D-glucose-forming)
   UDPglucose <=> H2O + UDP-4-dehydro-6-deoxy-D-glucose  (cytosol)
   Genes: WP_000438591.1 or BD12_RS01210

24. UDPglucoseNAD+ oxidoreductase, EC 1.1.1.22
   H2O + 2 NAD+ + UDPglucose <=> 3 H+ + 2 NADH + UDP-D-glucuronate  (cytosol)
   Genes: BD12_RS12805 or WP_000704881.1
   MetaNetX MNXR70030

25. xylose isomerase, EC 5.3.1.5
   aldehydo-D-xylose <=> D-xylulose  (cytosol)
   Genes: (WP_001149593.1 or BD12_RS04810) or (BD12_RS02645 or WP_000790009.1)
   MetaNetX MNXR93714

26. 3-Dehydro-L-gulonate:NAD+ 2-oxidoreductase, EC 1.1.1.130
   3-dehydro-L-gulonate + NADP+ <=> (4R,5S)-4,5,6-trihydroxy-2,3-dioxohexanoate + H+ + NADPH  (cytosol)
   Genes: BD12_RS04765 or BD12_RS04765
   MetaNetX MNXR5409

27. 2,3 dioxo-L-gulonate reductase, EC 1.1.1.-
   (4R,5S)-4,5,6-trihydroxy-2,3-dioxohexanoate + H+ + NADH => 3-dehydro-L-gulonate + NAD+  (cytosol)
   Genes: BD12_RS04765 or BD12_RS04765
   MetaNetX MNXR1722

Genes: WP_001198699.1, BD12_RS04765, BD12_RS06700, BD12_RS08680, BD12_RS04175, WP_000151759.1, BD12_RS23010, BD12_RS12700, BD12_RS12765, WP_001170701.1, BD12_RS15425, BD12_RS05055, WP_000603508.1, BD12_RS08685, BD12_RS16695, WP_000635545.1, WP_001295424.1, BD12_RS01745, WP_000013588.1, BD12_RS08995, BD12_RS15640, WP_000527799.1, BD12_RS01205, WP_000848199.1, WP_000208173.1, BD12_RS01210, WP_000438591.1, WP_001274680.1, BD12_RS23350, 868190.3.3866_38.peg, 868190.3.4718_37.peg, BD12_RS23015, WP_000888642.1, WP_000144076.1, BD12_RS03500, WP_000854633.1, BD12_RS15775, BD12_RS12805, WP_000704881.1, WP_001149593.1, BD12_RS04810, BD12_RS02645, WP_000790009.1